One subsystem of KBase model GCF_000264455.2, a genome-scale metabolic model of Tistrella mobilis KA081020-065: 6 reactions and 14 genes.
The model file names no subsystems; reactions are grouped by the subsystem or pathway that their identifiers have in BiGG, VMH, KEGG or MetaCyc, so a group may be only a fragment of its pathway.

1. (S)-3-Hydroxybutanoyl-CoA:NADP+ oxidoreductase, EC 1.1.1.157
   NADP + (S)-3-Hydroxybutyryl-CoA ⇌ NADPH + H+ + Acetoacetyl-CoA  (cytosol)
   Genes: TMO_RS00650 and TMO_RS24850
   KEGG R01976

2. Protocatechuate:oxygen 3,4-oxidoreductase (decyclizing), EC 1.13.11.3
   O2 + Protocatechuate → 2 H+ + 3-Carboxy-cis,cis-muconate  (cytosol)
   Genes: TMO_RS12230 or TMO_RS12235
   KEGG R01631

3. 2-Carboxy-2,5-dihydro-5-oxofuran-2-acetate lyase (decyclizing), EC 5.5.1.2
   4-Carboxymuconolactone ⇌ H+ + 3-Carboxy-cis,cis-muconate  (cytosol)
   Genes: TMO_RS12225
   KEGG R03307

4. 4-Carboxymuconolactone carboxy-lyase, EC 4.1.1.44
   H+ + 4-Carboxymuconolactone → CO2 + 3-oxoadipate-enol-lactone  (cytosol)
   Genes: TMO_RS12240 and TMO_RS21590
   KEGG R03470

5. 4-Carboxymethylbut-3-en-4-olide enol-lactonohydrolase, EC 3.1.1.24
   H2O + 3-oxoadipate-enol-lactone → H+ + 3-Oxoadipate  (cytosol)
   Genes: TMO_RS10090 and TMO_RS01290 and TMO_RS16330 and TMO_RS18605 and TMO_RS14465
   KEGG R02991

6. 4-oxalocrotonate tautomerase, EC 5.3.2.-, 5.3.2.6
   2-Hydroxymuconate → 4-Oxalocrotonate  (cytosol)
   Genes: TMO_RS22535 and TMO_RS25170
   KEGG R03966

Subsystem: Benzoate degradation